# Biosynthesis of secondary metabolites - Mycobacterium tuberculosis BT2 (part 3 of 3)
KEGG pathway mtuu01110
Organism: Mycobacterium tuberculosis BT2 (Prokaryotes > Bacteria > Actinomycetota > Mycobacterium)
Genes are placed on KEGG's reference pathway by orthology. The organism may not use every step.

Further reactions:
- sn-Glycerol 3-phosphate <=> 1-Acyl-sn-glycerol 3-phosphate. sn-Glycerol 3-phosphate + Acyl-CoA <=> 1-Acyl-sn-glycerol 3-phosphate + CoA (R00851, EC 2.3.1.15). Catalysed by glycerol-3-phosphate O-acyltransferase: HKBT2_1659, plsB2 (HKBT2_2622).
- D-Ribulose 5-phosphate <=> D-Xylulose 5-phosphate (R01529, EC 5.1.3.1). Catalysed by ribulose-phosphate 3-epimerase: rpe (HKBT2_1505).
- 2-Polyprenyl-6-methoxy-1,4-benzoquinone <=> 2-Polyprenyl-3-methyl-6-methoxy-1,4-benzoquinone. 2-Polyprenyl-6-methoxy-1,4-benzoquinone + S-Adenosyl-L-methionine <=> 2-Polyprenyl-3-methyl-6-methoxy-1,4-benzoquinone + S-Adenosyl-L-homocysteine (R08774). Catalysed by demethylmenaquinone methyltransferase / 2-methoxy-6-polyprenyl-1,4-benzoquinol methylase: menH.
- D-Fructose 6-phosphate <=> D-Fructose 1,6-bisphosphate. ATP + D-Fructose 6-phosphate <=> ADP + D-Fructose 1,6-bisphosphate (R00756, EC 2.7.1.11). Catalysed by 6-phosphofructokinase 2: pfkB (HKBT2_2143); ATP-dependent phosphofructokinase / diphosphate-dependent phosphofructokinase: pfkA (HKBT2_3167).
- D-Fructose 1,6-bisphosphate <=> Glycerone phosphate + D-Glyceraldehyde 3-phosphate (R01068, EC 4.1.2.13). Catalysed by fructose-bisphosphate aldolase, class II: fba (HKBT2_0379).
- D-Glyceraldehyde 3-phosphate <=> Glycerone phosphate (R01015, EC 5.3.1.1). Catalysed by triosephosphate isomerase (TIM): tpiA (HKBT2_1534).
- D-Glyceraldehyde 3-phosphate <=> 3-Phospho-D-glyceroyl phosphate. D-Glyceraldehyde 3-phosphate + Orthophosphate + NAD+ <=> 3-Phospho-D-glyceroyl phosphate + NADH + H+ (R01061, EC 1.2.1.12). Catalysed by glyceraldehyde 3-phosphate dehydrogenase (phosphorylating): gap (HKBT2_1532).
- D-Glyceraldehyde 3-phosphate + D-Fructose 6-phosphate <=> D-Erythrose 4-phosphate + D-Xylulose 5-phosphate. D-Fructose 6-phosphate + D-Glyceraldehyde 3-phosphate <=> D-Erythrose 4-phosphate + D-Xylulose 5-phosphate (R01067, EC 2.2.1.1). Catalysed by transketolase: tkt (HKBT2_1549).
- D-Glyceraldehyde 3-phosphate + Sedoheptulose 7-phosphate <=> D-Xylulose 5-phosphate + D-Ribose 5-phosphate. Sedoheptulose 7-phosphate + D-Glyceraldehyde 3-phosphate <=> D-Ribose 5-phosphate + D-Xylulose 5-phosphate (R01641, EC 2.2.1.1). Catalysed by transketolase: tkt.
- D-Ribose 5-phosphate <=> 5-Phospho-alpha-D-ribose 1-diphosphate. ATP + D-Ribose 5-phosphate <=> AMP + 5-Phospho-alpha-D-ribose 1-diphosphate (R01049, EC 2.7.6.1). Catalysed by ribose-phosphate pyrophosphokinase: prsA (HKBT2_1074).
- D-Ribose 5-phosphate <=> D-Ribulose 5-phosphate (R01056, EC 5.3.1.6). Catalysed by ribose 5-phosphate isomerase B: HKBT2_2606.
- D-Glyceraldehyde 3-phosphate + Sedoheptulose 7-phosphate <=> D-Erythrose 4-phosphate + D-Fructose 6-phosphate. Sedoheptulose 7-phosphate + D-Glyceraldehyde 3-phosphate <=> D-Erythrose 4-phosphate + D-Fructose 6-phosphate (R08575, EC 2.2.1.2). Catalysed by transaldolase: tal (HKBT2_1548).
- D-Fructose 6-phosphate <=> D-Fructose 1,6-bisphosphate. D-Fructose 1,6-bisphosphate + H2O <=> D-Fructose 6-phosphate + Orthophosphate (R00762, EC 3.1.3.11). Catalysed by fructose-1,6-bisphosphatase II: glpX (HKBT2_1171).
- D-Fructose 6-phosphate <=> D-Fructose 1,6-bisphosphate. Diphosphate + D-Fructose 6-phosphate <=> Orthophosphate + D-Fructose 1,6-bisphosphate (R00764, EC 2.7.1.90). Catalysed by ATP-dependent phosphofructokinase / diphosphate-dependent phosphofructokinase: pfkA.
- 2-Oxoadipate <=> Glutaryl-CoA. 2-Oxoadipate + CoA + NAD+ <=> Glutaryl-CoA + CO2 + NADH + H+ (R01933, EC 1.2.1.-). Catalysed by dihydrolipoyl dehydrogenase: lpd.
- Glutaryl-CoA <=> Crotonoyl-CoA. Glutaryl-CoA + Electron-transferring flavoprotein <=> Crotonoyl-CoA + Reduced electron-transferring flavoprotein + CO2 (R02488, EC 1.3.8.6). Catalysed by glutaryl-CoA dehydrogenase: fadE7 (HKBT2_0415).
- Cephalosporin C <=> (7R)-7-(5-Carboxy-5-oxopentanoyl)aminocephalosporinate. Cephalosporin C + H2O + Oxygen <=> (7R)-7-(5-Carboxy-5-oxopentanoyl)aminocephalosporinate + Ammonia + Hydrogen peroxide (R07400, EC 1.4.3.3). Catalysed by D-amino-acid oxidase: aao (HKBT2_2004).
- Indole <=> L-Tryptophan. L-Serine + Indole <=> L-Tryptophan + H2O (R00674, EC 4.2.1.20). Catalysed by tryptophan synthase alpha chain: trpA; tryptophan synthase beta chain: trpB.
- L-Arginine <=> L-Citrulline. L-Arginine + H2O <=> L-Citrulline + Ammonia (R00552, EC 3.5.3.6). Catalysed by arginine deiminase: arcA (HKBT2_1058).
- Propanoyl-CoA <=> (S)-Methylmalonyl-CoA. ATP + Propanoyl-CoA + HCO3- <=> ADP + Orthophosphate + (S)-Methylmalonyl-CoA (R01859, EC 6.4.1.3). Catalysed by propionyl-CoA carboxylase alpha subunit: accA2 (HKBT2_1028); acetyl-CoA/propionyl-CoA/long-chain acyl-CoA carboxylase, biotin carboxylase, biotin carboxyl carrier protein: accA3; acetyl-CoA/propionyl-CoA carboxylase carboxyl transferase subunit: accD6; propionyl-CoA/long-chain acyl-CoA carboxylase carboxyl transferase subunit: accD5 (HKBT2_3465); acyl-CoA carboxylase epsilon subunit: HKBT2_3466.
- Prephenate <=> 3-(4-Hydroxyphenyl)pyruvate. Prephenate + NAD+ <=> 3-(4-Hydroxyphenyl)pyruvate + CO2 + NADH + H+ (R01728, EC 1.3.1.12). Catalysed by prephenate dehydrogenase: tyrA (HKBT2_3973).
- Isocitrate <=> Oxalosuccinate. Isocitrate + NADP+ <=> Oxalosuccinate + NADPH + H+ (R01899, EC 1.1.1.42). Catalysed by isocitrate dehydrogenase: icd2 (HKBT2_0073), HKBT2_3531.
- Oxalosuccinate <=> 2-Oxoglutarate. Oxalosuccinate <=> 2-Oxoglutarate + CO2 (R00268, EC 1.1.1.42). Catalysed by isocitrate dehydrogenase: icd2, HKBT2_3531.
- (S)-Malate <=> Oxaloacetate. (S)-Malate + Quinone <=> Oxaloacetate + Hydroquinone (R00361, EC 1.1.5.4). Catalysed by malate dehydrogenase (quinone): mqo (HKBT2_3000).
- (S)-Malate <=> Fumarate. (S)-Malate <=> Fumarate + H2O (R01082, EC 4.2.1.2). Catalysed by fumarate hydratase, class II: fumC (HKBT2_1169).
- D-Glucose 1-phosphate <=> alpha-D-Glucose 6-phosphate (R00959, EC 5.4.2.2). Catalysed by phosphoglucomutase: pgmA (HKBT2_3228).
- alpha-D-Glucose 6-phosphate <=> beta-D-Glucose 6-phosphate (R02739, EC 5.3.1.9). Catalysed by glucose-6-phosphate isomerase: pgi (HKBT2_0995).
- beta-D-Glucose 6-phosphate <=> D-Glucono-1,5-lactone 6-phosphate. beta-D-Glucose 6-phosphate + NADP+ <=> D-Glucono-1,5-lactone 6-phosphate + NADPH + H+ (R02736, EC 1.1.1.363, 1.1.1.49). Catalysed by glucose-6-phosphate 1-dehydrogenase: zwf1 (HKBT2_1193), zwf2 (HKBT2_1547).
- D-Glucono-1,5-lactone 6-phosphate <=> 6-Phospho-D-gluconate. D-Glucono-1,5-lactone 6-phosphate + H2O <=> 6-Phospho-D-gluconate (R02035, EC 3.1.1.31). Catalysed by 6-phosphogluconolactonase: devB (HKBT2_1545).
- 6-Phospho-D-gluconate <=> D-Ribulose 5-phosphate. 6-Phospho-D-gluconate + NADP+ <=> D-Ribulose 5-phosphate + CO2 + NADPH + H+ (R01528, EC 1.1.1.44). Catalysed by 6-phosphogluconate dehydrogenase: HKBT2_1194, gnd1 (HKBT2_1941).
- 6-Phospho-D-gluconate <=> D-Ribulose 5-phosphate. 6-Phospho-D-gluconate + NAD+ <=> D-Ribulose 5-phosphate + CO2 + NADH + H+ (R10221, EC 1.1.1.343). Catalysed by 6-phosphogluconate dehydrogenase: HKBT2_1194, gnd1.
- beta-D-Glucose 6-phosphate <=> D-Glucono-1,5-lactone 6-phosphate. beta-D-Glucose 6-phosphate + NAD+ <=> D-Glucono-1,5-lactone 6-phosphate + NADH + H+ (R10907, EC 1.1.1.363). Catalysed by glucose-6-phosphate 1-dehydrogenase: zwf1, zwf2.
- alpha-D-Glucose 6-phosphate <=> beta-D-Fructose 6-phosphate (R02740, EC 5.3.1.9). Catalysed by glucose-6-phosphate isomerase: pgi.
- alpha-D-Glucose 6-phosphate <=> D-Fructose 6-phosphate (R13199, EC 5.3.1.9). Catalysed by glucose-6-phosphate isomerase: pgi.
- D-Glucose 1-phosphate <=> D-Glucose 6-phosphate (R08639, EC 5.4.2.2). Catalysed by phosphoglucomutase: pgmA.
- D-Glucose 6-phosphate <=> D-Glucose. ATP + D-Glucose <=> ADP + D-Glucose 6-phosphate (R00299, EC 2.7.1.2). Catalysed by glucokinase: HKBT2_0683.
- D-Glucose 6-phosphate <=> D-Fructose 6-phosphate (R00771, EC 5.3.1.9). Catalysed by glucose-6-phosphate isomerase: pgi.
- D-Glucose 6-phosphate <=> 1D-myo-Inositol 3-phosphate (R07324, EC 5.5.1.4). Catalysed by myo-inositol-1-phosphate synthase: ino1 (HKBT2_0051).
- 1D-myo-Inositol 3-phosphate <=> myo-Inositol. 1D-myo-Inositol 3-phosphate + H2O <=> myo-Inositol + Orthophosphate (R01187, EC 3.1.3.25). Catalysed by myo-inositol-1(or 4)-monophosphatase: impA (HKBT2_1699), suhB (HKBT2_2847).
- Starch <=> D-Glucose 1-phosphate. Starch + Orthophosphate <=> Amylose + D-Glucose 1-phosphate (R02111, EC 2.4.1.1). Catalysed by glycogen phosphorylase: glgP (HKBT2_1418); 4-alpha-glucanotransferase: malQ (HKBT2_1878).
- Starch <=> Maltose + Dextrin. Starch <=> Dextrin + Maltose (R02112, EC 3.2.1.1). Catalysed by maltose alpha-D-glucosyltransferase / alpha-amylase: treS (HKBT2_0136).
- Maltodextrin <=> Maltose. Maltodextrin + H2O <=> Maltose (R11262, EC 3.2.1.1). Catalysed by maltose alpha-D-glucosyltransferase / alpha-amylase: treS.
- alpha,alpha-Trehalose <=> D-Glucose. alpha,alpha-Trehalose + H2O <=> 2 D-Glucose (R00010, EC 3.2.1.28). Catalysed by alpha,alpha-trehalase: otsB1 (HKBT2_2112); alpha,alpha-trehalase: HKBT2_2538.
- L-Homoserine <=> O-Succinyl-L-homoserine. Succinyl-CoA + L-Homoserine <=> CoA + O-Succinyl-L-homoserine (R01777, EC 2.3.1.46). Catalysed by homoserine O-acetyltransferase/O-succinyltransferase: metX (HKBT2_3534).
- O-Succinyl-L-homoserine <=> Succinate + L-Cystathionine. O-Succinyl-L-homoserine + L-Cysteine <=> L-Cystathionine + Succinate (R03260, EC 2.5.1.48). Catalysed by cystathionine gamma-synthase: metB (HKBT2_1145).
- Succinate <=> Succinyl-CoA. ATP + Succinate + CoA <=> ADP + Orthophosphate + Succinyl-CoA (R00405, EC 6.2.1.5). Catalysed by succinyl-CoA synthetase alpha subunit: sucD (HKBT2_1003); succinyl-CoA synthetase beta subunit: sucC (HKBT2_1002).
- Succinate <=> Fumarate. Quinone + Succinate <=> Hydroquinone + Fumarate (R02164, EC 1.3.5.1). Catalysed by succinate dehydrogenase flavoprotein subunit: HKBT2_0265, sdhA (HKBT2_3505); succinate dehydrogenase iron-sulfur subunit: HKBT2_0264, sdhB (HKBT2_3506); succinate dehydrogenase cytochrome b subunit: sdhC (HKBT2_3503); succinate dehydrogenase membrane anchor subunit: sdhD (HKBT2_3504); succinate dehydrogenase flavoprotein subunit: frdA (HKBT2_1662); succinate dehydrogenase iron-sulfur subunit: frdB (HKBT2_1663); succinate dehydrogenase subunit C: frdC (HKBT2_1664); succinate dehydrogenase subunit D: frdD (HKBT2_1665).
- L-Threonine <=> 2-Oxobutanoate. L-Threonine <=> 2-Oxobutanoate + Ammonia (R00996, EC 4.3.1.19). Catalysed by threonine dehydratase: ilvA.
- beta-Citronellol <=> (R)-(+)-Citronellal. beta-Citronellol + NAD+ <=> (R)-(+)-Citronellal + NADH + H+ (R10125, EC 1.1.1.-). Catalysed by citronellol/citronellal dehydrogenase: HKBT2_3406.
- Penicillin <=> Penicilloic acid. Penicillin + H2O <=> Penicilloic acid (R06363, EC 3.5.2.6). Catalysed by beta-lactamase class A: blaC (HKBT2_2184).
- Fe-coproporphyrin III <=> Coproporphyrin III. Fe-coproporphyrin III + 2 H+ <=> Coproporphyrin III + Fe2+ (R11329, EC 4.99.1.9). Catalysed by protoporphyrin/coproporphyrin ferrochelatase: hemH.
- Aminofructose 6-phosphate <=> Iminoerythrose 4-phosphate. Aminofructose 6-phosphate + D-Ribose 5-phosphate <=> Iminoerythrose 4-phosphate + Sedoheptulose 7-phosphate (R06590, EC 2.2.1.1). Catalysed by transketolase: tkt.
- AMP <=> ADP. ATP + AMP <=> 2 ADP (R00127, EC 2.7.4.3). Catalysed by adenylate kinase: adk (HKBT2_0770).
- IMP <=> 1-(5'-Phosphoribosyl)-5-formamido-4-imidazolecarboxamide. IMP + H2O <=> 1-(5'-Phosphoribosyl)-5-formamido-4-imidazolecarboxamide (R01127, EC 3.5.4.10). Catalysed by phosphoribosylaminoimidazolecarboxamide formyltransferase / IMP cyclohydrolase: purH (HKBT2_1008).
- IMP <=> Xanthosine 5'-phosphate. IMP + NAD+ + H2O <=> Xanthosine 5'-phosphate + NADH + H+ (R01130, EC 1.1.1.205). Catalysed by IMP dehydrogenase: guaB3 (HKBT2_3608), guaB2 (HKBT2_3609).
- Xanthosine 5'-phosphate <=> Xanthine. Xanthosine 5'-phosphate + Diphosphate <=> Xanthine + 5-Phospho-alpha-D-ribose 1-diphosphate (R02142, EC 2.4.2.8). Catalysed by hypoxanthine phosphoribosyltransferase: hpt (HKBT2_3833).
- Xanthosine <=> Xanthine. Xanthosine + H2O <=> Xanthine + D-Ribose (R02143, EC 3.2.2.1). Catalysed by purine nucleosidase: iunH (HKBT2_3590).
- Xanthosine <=> Xanthine. Xanthosine + Orthophosphate <=> Xanthine + alpha-D-Ribose 1-phosphate (R02297, EC 2.4.2.1). Catalysed by purine-nucleoside phosphorylase: deoD (HKBT2_3492).
- L-Asparagine <=> L-Aspartate. L-Asparagine + H2O <=> L-Aspartate + Ammonia (R00485, EC 3.5.1.1). Catalysed by L-asparaginase: ansA (HKBT2_1646).
- Sulfate <=> Adenylyl sulfate. ATP + Sulfate <=> Diphosphate + Adenylyl sulfate (R00529, EC 2.7.7.4). Catalysed by bifunctional enzyme CysN/CysC: cysN (HKBT2_1372); sulfate adenylyltransferase subunit 2: cysD (HKBT2_1371).
- L-Asparagine <=> L-Aspartate. ATP + L-Aspartate + L-Glutamine + H2O <=> AMP + Diphosphate + L-Asparagine + L-Glutamate (R00578, EC 6.3.5.4). Catalysed by asparagine synthase (glutamine-hydrolysing): asnB (HKBT2_2323).
- Ethanol <=> Acetaldehyde. Ethanol + NADP+ <=> Acetaldehyde + NADPH + H+ (R00746, EC 1.1.1.2). Catalysed by alcohol dehydrogenase (NADP+): adhC (HKBT2_3205).
- Ethanol <=> Acetaldehyde. Ethanol + NAD+ <=> Acetaldehyde + NADH + H+ (R00754, EC 1.1.1.1). Catalysed by alcohol dehydrogenase: adhE (HKBT2_0178), adh (HKBT2_1638); S-(hydroxymethyl)glutathione dehydrogenase / alcohol dehydrogenase: adhB (HKBT2_0801); alcohol dehydrogenase, propanol-preferring: adhA (HKBT2_1959).
- 5-Phosphoribosylamine <=> 5-Phospho-alpha-D-ribose 1-diphosphate. 5-Phosphoribosylamine + Diphosphate + L-Glutamate <=> L-Glutamine + 5-Phospho-alpha-D-ribose 1-diphosphate + H2O (R01072, EC 2.4.2.14). Catalysed by amidophosphoribosyltransferase: purF (HKBT2_0850).
- L-Leucine <=> 4-Methyl-2-oxopentanoate. L-Leucine + 2-Oxoglutarate <=> 4-Methyl-2-oxopentanoate + L-Glutamate (R01090, EC 2.6.1.42). Catalysed by branched-chain amino acid aminotransferase: ilvE.
- Butanoyl-CoA <=> Crotonoyl-CoA. Butanoyl-CoA + FAD <=> FADH2 + Crotonoyl-CoA (R01175, EC 1.3.8.7). Catalysed by acyl-CoA dehydrogenase: fadE1 (HKBT2_0141), fadE2 (HKBT2_0167), fadE4 (HKBT2_0247), fadE13 (HKBT2_1030), fadE23 (HKBT2_3309).
- beta-D-Glucose <=> beta-D-Glucose 6-phosphate. ATP + beta-D-Glucose <=> ADP + beta-D-Glucose 6-phosphate (R01600, EC 2.7.1.2). Catalysed by glucokinase: HKBT2_0683.
- beta-D-Glucose <=> beta-D-Glucose 6-phosphate. Polyphosphate + beta-D-Glucose <=> Polyphosphate + beta-D-Glucose 6-phosphate (R02187, EC 2.7.1.63). Catalysed by polyphosphate glucokinase: ppgK (HKBT2_2848).
- Apo-[acyl-carrier protein] <=> Acyl-carrier protein. CoA + Apo-[acyl-carrier protein] <=> Adenosine 3',5'-bisphosphate + Acyl-carrier protein (R01625, EC 2.7.8.7). Catalysed by holo-[acyl-carrier protein] synthase: acpS (HKBT2_2667); enterobactin synthetase component D / holo-[acyl-carrier protein] synthase: HKBT2_2943.
- alpha-D-Glucose <=> alpha-D-Glucose 6-phosphate. ATP + alpha-D-Glucose <=> ADP + alpha-D-Glucose 6-phosphate (R01786, EC 2.7.1.2). Catalysed by glucokinase: HKBT2_0683.
- (S)-3-Hydroxybutanoyl-CoA <=> Acetoacetyl-CoA. (S)-3-Hydroxybutanoyl-CoA + NAD+ <=> Acetoacetyl-CoA + NADH + H+ (R01975, EC 1.1.1.35). Catalysed by 3-hydroxyacyl-CoA dehydrogenase / enoyl-CoA hydratase / 3-hydroxybutyryl-CoA epimerase: fadB (HKBT2_0904).
- alpha-D-Glucose <=> alpha-D-Glucose 6-phosphate. Polyphosphate + alpha-D-Glucose <=> Polyphosphate + alpha-D-Glucose 6-phosphate (R02189, EC 2.7.1.63). Catalysed by polyphosphate glucokinase: ppgK.
- N-Acetylornithine <=> N-Acetyl-L-glutamate 5-semialdehyde. N-Acetylornithine + 2-Oxoglutarate <=> N-Acetyl-L-glutamate 5-semialdehyde + L-Glutamate (R02283, EC 2.6.1.11). Catalysed by acetylornithine/N-succinyldiaminopimelate aminotransferase: argD (HKBT2_1752).
- Prunasin <=> Mandelonitrile. Prunasin + H2O <=> Mandelonitrile + D-Glucose (R02558, EC 3.2.1.21). Catalysed by beta-glucosidase: bglS.
- Long-chain acyl-CoA <=> Long-chain alcohol. Long-chain acyl-CoA + 2 NADPH + 2 H+ <=> Long-chain alcohol + 2 NADP+ + CoA (R10104, EC 1.2.1.84). Catalysed by alcohol-forming fatty acyl-CoA reductase: acrA1 (HKBT2_3588).
- Long-chain alcohol <=> Wax ester. Long-chain acyl-CoA + Long-chain alcohol <=> CoA + Wax ester (R13459, EC 2.3.1.75). Catalysed by wax synthase / diacylglycerol O-acyltransferase: HKBT2_0237, HKBT2_0942, HKBT2_1522, HKBT2_2408, HKBT2_2624, HKBT2_3247, HKBT2_3248, HKBT2_3298, HKBT2_3417, HKBT2_3566, HKBT2_3689, HKBT2_3952, HKBT2_3959.
- Prunasin <=> Amygdalin. Prunasin + D-Glucose <=> Amygdalin + H2O (R02985, EC 3.2.1.21). Catalysed by beta-glucosidase: bglS.
- (S)-3-Hydroxybutanoyl-CoA <=> Crotonoyl-CoA. (S)-3-Hydroxybutanoyl-CoA <=> Crotonoyl-CoA + H2O (R03026, EC 4.2.1.17). Catalysed by enoyl-CoA hydratase: echA8 (HKBT2_1136), echA12 (HKBT2_1575), echA14 (HKBT2_2627), echA17 (HKBT2_3199); 3-hydroxyacyl-CoA dehydrogenase / enoyl-CoA hydratase / 3-hydroxybutyryl-CoA epimerase: fadB.
- (S)-2-Methylbutanoyl-CoA <=> 2-Methylbut-2-enoyl-CoA. (S)-2-Methylbutanoyl-CoA + Acceptor <=> 2-Methylbut-2-enoyl-CoA + Reduced acceptor (R03172, EC 1.3.8.5, 1.3.8.7). Catalysed by acyl-CoA dehydrogenase: fadE1, fadE2, fadE4, fadE13, fadE23; short-chain 2-methylacyl-CoA dehydrogenase: fadE19 (HKBT2_2643).
- Links (S)-2-Methylbutanoyl-CoA and CoA. (S)-2-Methylbutanoyl-CoA + Enzyme N6-(dihydrolipoyl)lysine <=> CoA + [Dihydrolipoyllysine-residue (2-methylpropanoyl)transferase] S-(2-methylbutanoyl)dihydrolipoyllysine (R03174, EC 2.3.1.168). Catalysed by 2-oxoisovalerate dehydrogenase E2 component (dihydrolipoyl transacylase): pdhC (HKBT2_2637).
- 5-Phosphoribosylamine <=> 5'-Phosphoribosylglycinamide. ATP + 5-Phosphoribosylamine + Glycine <=> ADP + Orthophosphate + 5'-Phosphoribosylglycinamide (R04144, EC 6.3.4.13). Catalysed by phosphoribosylamine---glycine ligase: purD (HKBT2_0812).
- 5'-Phosphoribosylglycinamide <=> 5'-Phosphoribosyl-N-formylglycinamide. 10-Formyltetrahydrofolate + 5'-Phosphoribosylglycinamide <=> Tetrahydrofolate + 5'-Phosphoribosyl-N-formylglycinamide (R04325, EC 2.1.2.2). Catalysed by phosphoribosylglycinamide formyltransferase 1: purN (HKBT2_1007).
- 5'-Phosphoribosyl-N-formylglycinamide <=> 2-(Formamido)-N1-(5'-phosphoribosyl)acetamidine. ATP + 5'-Phosphoribosyl-N-formylglycinamide + L-Glutamine + H2O <=> ADP + Orthophosphate + 2-(Formamido)-N1-(5'-phosphoribosyl)acetamidine + L-Glutamate (R04463, EC 6.3.5.3). Catalysed by phosphoribosylformylglycinamidine synthase subunit PurS: HKBT2_0829; phosphoribosylformylglycinamidine synthase subunit PurQ / glutaminase: purG; phosphoribosylformylglycinamidine synthase subunit PurL: purL (HKBT2_0845).
- 2-(Formamido)-N1-(5'-phosphoribosyl)acetamidine <=> Aminoimidazole ribotide. ATP + 2-(Formamido)-N1-(5'-phosphoribosyl)acetamidine <=> ADP + Orthophosphate + Aminoimidazole ribotide (R04208, EC 6.3.3.1). Catalysed by phosphoribosylformylglycinamidine cyclo-ligase: purM (HKBT2_0851).
- Aminoimidazole ribotide <=> 5-Carboxyamino-1-(5-phospho-D-ribosyl)imidazole. ATP + Aminoimidazole ribotide + HCO3- <=> ADP + Orthophosphate + 5-Carboxyamino-1-(5-phospho-D-ribosyl)imidazole (R07404, EC 6.3.4.18). Catalysed by 5-(carboxyamino)imidazole ribonucleotide synthase: purK (HKBT2_3462).
- 5-Carboxyamino-1-(5-phospho-D-ribosyl)imidazole <=> 1-(5-Phospho-D-ribosyl)-5-amino-4-imidazolecarboxylate (R07405, EC 5.4.99.18). Catalysed by 5-(carboxyamino)imidazole ribonucleotide mutase: purE (HKBT2_3460).
- 1-(5-Phospho-D-ribosyl)-5-amino-4-imidazolecarboxylate <=> 1-(5'-Phosphoribosyl)-5-amino-4-(N-succinocarboxamide)-imidazole. ATP + 1-(5-Phospho-D-ribosyl)-5-amino-4-imidazolecarboxylate + L-Aspartate <=> ADP + Orthophosphate + 1-(5'-Phosphoribosyl)-5-amino-4-(N-succinocarboxamide)-imidazole (R04591, EC 6.3.2.6). Catalysed by phosphoribosylaminoimidazole-succinocarboxamide synthase: purC (HKBT2_0820).
- 1-(5'-Phosphoribosyl)-5-amino-4-(N-succinocarboxamide)-imidazole <=> 1-(5'-Phosphoribosyl)-5-amino-4-imidazolecarboxamide. 1-(5'-Phosphoribosyl)-5-amino-4-(N-succinocarboxamide)-imidazole <=> Fumarate + 1-(5'-Phosphoribosyl)-5-amino-4-imidazolecarboxamide (R04559, EC 4.3.2.2). Catalysed by adenylosuccinate lyase: purB (HKBT2_0817).
- 1-(5'-Phosphoribosyl)-5-amino-4-imidazolecarboxamide <=> 1-(5'-Phosphoribosyl)-5-formamido-4-imidazolecarboxamide. 10-Formyltetrahydrofolate + 1-(5'-Phosphoribosyl)-5-amino-4-imidazolecarboxamide <=> Tetrahydrofolate + 1-(5'-Phosphoribosyl)-5-formamido-4-imidazolecarboxamide (R04560, EC 2.1.2.3). Catalysed by phosphoribosylaminoimidazolecarboxamide formyltransferase / IMP cyclohydrolase: purH.
- 5'-Phosphoribosylglycinamide <=> 5'-Phosphoribosyl-N-formylglycinamide. Formate + ATP + 5'-Phosphoribosylglycinamide <=> ADP + Orthophosphate + 5'-Phosphoribosyl-N-formylglycinamide (R06974, EC 6.3.1.21). Catalysed by phosphoribosylglycinamide formyltransferase 2: purT (HKBT2_0404).
- (2S,3S)-3-Hydroxy-2-methylbutanoyl-CoA <=> 2-Methylacetoacetyl-CoA. (2S,3S)-3-Hydroxy-2-methylbutanoyl-CoA + NAD+ <=> 2-Methylacetoacetyl-CoA + NADH + H+ (R04203, EC 1.1.1.35). Catalysed by 3-hydroxyacyl-CoA dehydrogenase / enoyl-CoA hydratase / 3-hydroxybutyryl-CoA epimerase: fadB.
- (2S,3S)-3-Hydroxy-2-methylbutanoyl-CoA <=> 2-Methylbut-2-enoyl-CoA. (2S,3S)-3-Hydroxy-2-methylbutanoyl-CoA <=> 2-Methylbut-2-enoyl-CoA + H2O (R04204, EC 4.2.1.17). Catalysed by enoyl-CoA hydratase: echA8, echA12, echA14, echA17; 3-hydroxyacyl-CoA dehydrogenase / enoyl-CoA hydratase / 3-hydroxybutyryl-CoA epimerase: fadB.
- 2-Octaprenyl-6-methoxy-1,4-benzoquinone <=> 2-Octaprenyl-3-methyl-6-methoxy-1,4-benzoquinone. 2-Octaprenyl-6-methoxy-1,4-benzoquinone + S-Adenosyl-L-methionine <=> 2-Octaprenyl-3-methyl-6-methoxy-1,4-benzoquinone + S-Adenosyl-L-homocysteine (R04990). Catalysed by demethylmenaquinone methyltransferase / 2-methoxy-6-polyprenyl-1,4-benzoquinol methylase: menH.
- 1,7-Dimethylxanthine <=> 5-Acetylamino-6-formylamino-3-methyluracil (R07940, EC 2.3.1.5). Catalysed by arylamine N-acetyltransferase: nat (HKBT2_3776).
- dTDP-6-deoxy-beta-L-talose <=> dTDP-L-rhamnose (R10279, EC 5.1.3.25). Catalysed by dTDP-L-rhamnose 4-epimerase: galE3 (HKBT2_0560).
- Very-long-chain acyl-CoA <=> Very-long-chain alpha-carboxyacyl-CoA. ATP + Very-long-chain acyl-CoA + HCO3- <=> ADP + Orthophosphate + Very-long-chain alpha-carboxyacyl-CoA (R13256, EC 6.4.1.-). Catalysed by acetyl-CoA/propionyl-CoA/long-chain acyl-CoA carboxylase, biotin carboxylase, biotin carboxyl carrier protein: accA3; long-chain acyl-CoA carboxylase carboxyl transferase subunit: accD4 (HKBT2_4021); propionyl-CoA/long-chain acyl-CoA carboxylase carboxyl transferase subunit: accD5; acyl-CoA carboxylase epsilon subunit: HKBT2_3466.
- Bilirubin <=> Biliverdin. Bilirubin + Oxidised coenzyme F420-(gamma-Glu)n <=> Biliverdin + Reduced coenzyme F420-(gamma-Glu)n (R12481, EC 1.3.98.-). Catalysed by F420H(2)-dependent biliverdin reductase: HKBT2_2190.
- Links Long-chain (3R)-3-hydroxyacyl-[acyl-carrier protein] and Long-chain trans-2-enoyl-[acyl-carrier protein]. Long-chain (3R)-3-hydroxyacyl-[acyl-carrier protein] <=> Long-chain trans-2-enoyl-[acyl-carrier protein] + H2O (R13260, EC 4.2.1.-). Catalysed by meromycolic acid (3R)-3-hydroxyacyl-[acyl-carrier protein] dehydratase HadA: HKBT2_0668; meromycolic acid (3R)-3-hydroxyacyl-[acyl-carrier protein] dehydratase HadB: hadB.
- Links Very-long-chain (3R)-3-hydroxyacyl-[acyl-carrier protein] and Very-long-chain 3-oxoacyl-[acyl-carrier protein]. Very-long-chain (3R)-3-hydroxyacyl-[acyl-carrier protein] + NADP+ <=> Very-long-chain 3-oxoacyl-[acyl-carrier protein] + NADPH + H+ (R13263, EC 1.1.1.-). Catalysed by meromycolic acid 3-oxoacyl-[acyl-carrier protein] reductase: fabG1.
- Links Very-long-chain (3R)-3-hydroxyacyl-[acyl-carrier protein] and Very-long-chain trans-2-enoyl-[acyl-carrier protein]. Very-long-chain (3R)-3-hydroxyacyl-[acyl-carrier protein] <=> Very-long-chain trans-2-enoyl-[acyl-carrier protein] + H2O (R13264, EC 4.2.1.-). Catalysed by meromycolic acid (3R)-3-hydroxyacyl-[acyl-carrier protein] dehydratase HadA: HKBT2_0668; meromycolic acid (3R)-3-hydroxyacyl-[acyl-carrier protein] dehydratase HadB: hadB.
- Links Very-long-chain acyl-[acyl-carrier protein] and Very-long-chain trans-2-enoyl-[acyl-carrier protein]. Very-long-chain acyl-[acyl-carrier protein] + NAD+ <=> Very-long-chain trans-2-enoyl-[acyl-carrier protein] + NADH + H+ (R13265, EC 1.3.1.118). Catalysed by meromycolic acid enoyl-[acyl-carrier protein] reductase: inhA.
- Meromycolic acid <=> Meromycoloyl-[acp Pks13]. ATP + Meromycolic acid + Acyl-carrier protein <=> AMP + Diphosphate + Meromycoloyl-[acp Pks13] (R13274, EC 6.2.1.-). Catalysed by fatty acyl-AMP ligase FadD32: fadD32 (HKBT2_4023).
- Trehalose mycolic-beta-ketoester <=> Trehalose monomycolate. Trehalose monomycolate + NADP+ <=> Trehalose mycolic-beta-ketoester + NADPH + H+ (R13276). Catalysed by mycolic acid reductase: HKBT2_2652.
- Trehalose monomycolate <=> Trehalose dimycolate + alpha,alpha-Trehalose. 2 Trehalose monomycolate <=> alpha,alpha-Trehalose + Trehalose dimycolate (R13277, EC 2.3.1.122). Catalysed by diacylglycerol O-acyltransferase / trehalose O-mycolyltransferase / mycolyltransferase Ag85: fbpC, fbpB, fbpA.
- Trehalose dimycolate <=> Mycolic acid. Trehalose dimycolate + H2O <=> Mycolic acid + Trehalose monomycolate (R13279). Catalysed by trehalose dimycolate hydrolase: cut3 (HKBT2_3663).
- UDP-glucose <=> D-Glucose 1-phosphate. UTP + D-Glucose 1-phosphate <=> Diphosphate + UDP-glucose (R00289, EC 2.7.7.9). Catalysed by UTP--glucose-1-phosphate uridylyltransferase: galU (HKBT2_1048).
- UDP-glucose <=> Amylose. UDP-glucose + Amylose <=> UDP + Amylose (R00292, EC 2.4.1.11). Catalysed by glycogen synthase: HKBT2_3191.
- Sucrose <=> D-Fructose. Sucrose + H2O <=> D-Fructose + D-Glucose (R00801, EC 3.2.1.20). Catalysed by alpha-glucosidase: aglA (HKBT2_2613).
- UDP-glucose <=> alpha,alpha'-Trehalose 6-phosphate. UDP-glucose + alpha-D-Glucose 6-phosphate <=> UDP + alpha,alpha'-Trehalose 6-phosphate (R02737, EC 2.4.1.15). Catalysed by trehalose 6-phosphate synthase: otsA (HKBT2_3700).
- alpha,alpha'-Trehalose 6-phosphate <=> alpha,alpha-Trehalose. alpha,alpha'-Trehalose 6-phosphate + H2O <=> alpha,alpha-Trehalose + Orthophosphate (R02778, EC 3.1.3.12). Catalysed by trehalose 6-phosphate phosphatase: otsB2 (HKBT2_3567).
- (S)-3-Methyl-2-oxopentanoic acid + Enzyme N6-(lipoyl)lysine <=> [Dihydrolipoyllysine-residue (2-methylpropanoyl)transferase] S-(2-methylbutanoyl)dihydrolipoyllysine + CO2 (R04225, EC 1.2.4.4). Catalysed by 2-oxoisovalerate dehydrogenase E1 component subunit alpha: pdhA (HKBT2_2639); 2-oxoisovalerate dehydrogenase E1 component subunit beta: pdhB (HKBT2_2638).
- Prephytoene diphosphate <=> all-trans-Phytoene + Diphosphate (R07270, EC 2.5.1.32). Catalysed by 15-cis-phytoene synthase: phyA.
- Enzyme N6-(dihydrolipoyl)lysine + NAD+ <=> Enzyme N6-(lipoyl)lysine + NADH + H+ (R07618, EC 1.8.1.4). Catalysed by dihydrolipoyl dehydrogenase: lpd.
- Long-chain acyl-[acyl-carrier protein] + NAD+ <=> Long-chain trans-2-enoyl-[acyl-carrier protein] + NADH + H+ (R13261, EC 1.3.1.118). Catalysed by meromycolic acid enoyl-[acyl-carrier protein] reductase: inhA.

Other genes on the map:
- ppdK (HKBT2_1199): pyruvate phosphate dikinase [K01006; EC 2.7.9.1]
- fabH (HKBT2_0557): 3-oxoacyl-(acyl carrier protein) synthase III [K11608; EC 2.3.1.301]
- pks13 (HKBT2_4022): polyketide synthase Pks13 [K12437]

Modules complete in this genome:
- Valine/isoleucine biosynthesis, pyruvate => valine / 2-oxobutanoate => isoleucine (M00019)
- Cysteine biosynthesis, serine => cysteine (M00021)
- C10-C20 isoprenoid biosynthesis, bacteria (M00364)
- C10-C20 isoprenoid biosynthesis, archaea (M00365)
- Histidine biosynthesis, PRPP => histidine (M00026)
- Glyoxylate cycle (M00012)
- Pantothenate biosynthesis, valine/L-aspartate => pantothenate (M00119)
- Threonine biosynthesis, aspartate => homoserine => threonine (M00018)
- C5 isoprenoid biosynthesis, non-mevalonate pathway (M00096)
- Leucine biosynthesis, 2-oxoisovalerate => 2-oxoisocaproate (M00432)
- Siroheme biosynthesis, glutamyl-tRNA => siroheme (M00846)
- dTDP-L-Rha biosynthesis, Glc-1P => dTDP-L-Rha (M00793)
- Ergothioneine biosynthesis, bacteria, histidine => ergothioneine (M01062)
- Ornithine-ammonia cycle (M00978)

Related pathways:
- Glycolysis / Gluconeogenesis; Citrate cycle (TCA cycle); Pentose phosphate pathway; Ascorbate and aldarate metabolism; Cutin, suberine and wax biosynthesis; Mycolic acid biosynthesis; Steroid biosynthesis; Ubiquinone and other terpenoid-quinone biosynthesis; Arginine biosynthesis; Purine metabolism; Alanine, aspartate and glutamate metabolism; Glycine, serine and threonine metabolism; Monobactam biosynthesis; Cysteine and methionine metabolism; Valine, leucine and isoleucine degradation; Valine, leucine and isoleucine biosynthesis; Lysine biosynthesis; Penicillin and cephalosporin biosynthesis; Carbapenem biosynthesis; Histidine metabolism; Tryptophan metabolism; Phenylalanine, tyrosine and tryptophan biosynthesis; Novobiocin biosynthesis; Cyanoamino acid metabolism; Starch and sucrose metabolism; Streptomycin biosynthesis; Polyketide sugar unit biosynthesis; Acarbose and validamycin biosynthesis; Glycerolipid metabolism; Glycerophospholipid metabolism; alpha-Linolenic acid metabolism; Glyoxylate and dicarboxylate metabolism; Butanoate metabolism; Riboflavin metabolism; Pantothenate and CoA biosynthesis; Porphyrin metabolism; Terpenoid backbone biosynthesis; Carotenoid biosynthesis; Biosynthesis of various plant secondary metabolites; Biosynthesis of siderophore group nonribosomal peptides
